A KEGG organism pathway
Organism: Geobacter sp. M18 (Prokaryotes > Bacteria > Thermodesulfobacteriota > Geobacter)
Derived from the reference map by orthology, which does not show that the pathway is active here.

Reactions
* 2-Hydroxymuconate <=> gamma-Oxalocrotonate (R03966, EC 5.3.2.6). Catalysed by 4-oxalocrotonate tautomerase: GM18_1992.
* 2-Hydroxy-5-methyl-cis,cis-muconate <=> 2-Oxo-5-methyl-cis-muconate (R05389, EC 5.3.2.6). Catalysed by 4-oxalocrotonate tautomerase: GM18_1992.
* 2-Carboxy-2,5-dihydro-5-oxofuran-2-acetate => 2-Oxo-2,3-dihydrofuran-5-acetate. 2-Carboxy-2,5-dihydro-5-oxofuran-2-acetate <=> 2-Oxo-2,3-dihydrofuran-5-acetate + CO2 (R03470, EC 4.1.1.44). Catalysed by 4-carboxymuconolactone decarboxylase: GM18_2389, GM18_2707.
* Phenol => 4-Hydroxybenzoate. 4-Hydroxybenzoate <=> Phenol + CO2 (R01238, EC 4.1.1.61). Catalysed by flavin prenyltransferase: GM18_0262.
* epsilon-Caprolactone => 6-Hydroxyhexanoic acid. epsilon-Caprolactone + H2O <=> 6-Hydroxyhexanoic acid (R03751, EC 3.1.1.83). Catalysed by epsilon-lactone hydrolase: GM18_3868.
* (4R,7R)-4-Isopropenyl-7-methyl-2-oxo-oxepanone => (3R)-6-Hydroxy-3-isopropenyl-heptanoate. (4R,7R)-4-Isopropenyl-7-methyl-2-oxo-oxepanone + H2O <=> (3R)-6-Hydroxy-3-isopropenyl-heptanoate (R06390, EC 3.1.1.83). Catalysed by epsilon-lactone hydrolase: GM18_3868.
* 1-Hydroxymethylnaphthalene => 1-Naphthaldehyde. 1-Hydroxymethylnaphthalene + NAD+ <=> 1-Naphthaldehyde + NADH + H+ (R06917, EC 1.1.1.1). Catalysed by alcohol dehydrogenase: GM18_1210.
* (2-Naphthyl)methanol => 2-Naphthaldehyde. (2-Naphthyl)methanol + NAD+ <=> 2-Naphthaldehyde + NADH + H+ (R06927, EC 1.1.1.1). Catalysed by alcohol dehydrogenase: GM18_1210.

This pathway is Degradation of aromatic compounds - Geobacter sp. M18.
KEGG pathway geb01220
Class: Pathway map
